Lysine biosynthesis in Porphyromonas catoniae F0037
Subsystem of 1127696.149 (emmamglass/ProbioticsAndWomensHealth), a genome-scale metabolic model of Porphyromonas catoniae F0037. It holds 11 reactions and 8 genes.
The model file names no subsystems; reactions are grouped by the subsystem or pathway that their identifiers have in BiGG, VMH, KEGG or MetaCyc, so a group may be only a fragment of its pathway.
Gene identifiers with a prefix, such as sib:SIR_1452, appear to be sequence matches in KEGG and can belong to other species.

reaction | equation | compartment | EC | gene rule | PMID
rxn01973_c: N-Succinyl-LL-2,6-diaminoheptanedioate amidohydrolase | N-Succinyl-L-2,6-diaminopimelate + H2O <=> Succinate + LL-2,6-Diaminopimelate | cytosol | 3.5.1.18 | sib:SIR_1452 | -
rxn01974_c: LL-2,6-Diaminoheptanedioate 2-epimerase | LL-2,6-Diaminopimelate <=> meso-2,6-Diaminopimelate | cytosol | 5.1.1.7 | - | -
rxn01991_c: meso-2,6-diaminoheptanedioate:NADP+ oxidoreductase (deaminating) | meso-2,6-Diaminopimelate + H2O + NADP <=> L-2-Amino-6-oxopimelate + NADPH + NH3 + H+ | cytosol | 1.4.1.16 | bfs:BF9343_3390 | -
rxn02011_c: Udp-N-Acetylmuramoyl-L-Alanyl-D-Glutamate:(L)-Meso-2,6-Diaminoheptanedioate Gamma-Ligase (Adp-Forming) | UDP-N-acetylmuramoyl-L-alanyl-D-glutamate + ATP + meso-2,6-Diaminopimelate => UDP-N-acetylmuramoyl-L-alanyl-D-gamma-glutamyl-meso-2-6-diaminopimelate + ADP + Phosphate + H+ | cytosol | 6.3.2.13 | pcre:NCTC12858_00548 | -
rxn13914_c: UDP-N-acetylmuramoyl-L-alanyl-D-glutamyl-meso-2,6-diaminopimeloyl-D-alanyl-D-alanine synthetase | Ala-Ala + UDP-N-acetylmuramoyl-L-alanyl-D-gamma-glutamyl-meso-2-6-diaminopimelate + ATP <=> UDP-N-acetylmuramoyl-L-alanyl-D-glutamyl-6-carboxy-L-lysyl-D-alanyl- D-alanine + ADP + Phosphate + H+ | cytosol | 6.3.2.10, 6.3.2.15 | pgt:PGTDC60_1102 or hmo:HM1_1592 or net:Neut_0907 | -
rxn27816_c: (S)-2,3,4,5-tetrahydropyridine-2,6-dicarboxylate:NAD(P)+ oxidoreductase | tetrahydrodipicolinate + NAD <=> Dihydrodipicolinate + NADH + H+ | cytosol | 1.3.1.26 | pgi:PG_2002 | -
rxn27815_c: (S)-2,3,4,5-tetrahydropyridine-2,6-dicarboxylate:NAD(P)+ oxidoreductase | NADP + tetrahydrodipicolinate <=> NADPH + H+ + Dihydrodipicolinate | cytosol | 1.3.1.26 | pgi:PG_2002 | -
rxn00510_c: N6-(L-1,3-Dicarboxypropyl)-L-Lysine:Nad+ Oxidoreductase (L-Lysine-Forming) | Saccharopine + H2O + NAD <=> L-Lysine + NADH + 2-Oxoglutarate + H+ | cytosol | 1.5.1.7 | pgi:PG_0677 | -
rxn03087_c: N-Succinyl-L-2,6-Diaminoheptanedioate:2-Oxoglutarate Amino-Transferase | 2-Oxoglutarate + N-Succinyl-L-2,6-diaminopimelate <=> N-Succinyl-L-2-amino-6-oxopimelate + L-Glutamate | cytosol | 2.6.1.17 | - | -
rxn01423_c: L-2-Aminoadipate:2-oxoglutarate aminotransferase | L-2-Aminoadipate + 2-Oxoglutarate <=> L-Glutamate + 2-Oxoadipate | cytosol | 2.6.1.39 | - | -
rxn03031_c: Succinyl-Coa:2,3,4,5-Tetrahydropyridine-2,6-Dicarboxylate N-Succinyltransferase | H2O + Succinyl-CoA + tetrahydrodipicolinate <=> N-Succinyl-L-2-amino-6-oxopimelate + CoA | cytosol | 2.3.1.117 | - | -